A KEGG organism pathway
Organism: Solea senegalensis (Senegalese sole) (Eukaryotes > Animals > Fishes > other Teleostei)
Derived from the reference map by orthology, which does not show that the pathway is active here.

Reaction sequence 1:
1. beta-D-Glucose 6-phosphate => D-Glucono-1,5-lactone 6-phosphate. beta-D-Glucose 6-phosphate + NADP+ <=> D-Glucono-1,5-lactone 6-phosphate + NADPH + H+ (R02736, EC 1.1.1.363, 1.1.1.49). Catalysed by glucose-6-phosphate 1-dehydrogenase: 122777049, 122777366; hexose-6-phosphate dehydrogenase: h6pd (122768732). Alternatively: beta-D-Glucose 6-phosphate + NAD+ <=> D-Glucono-1,5-lactone 6-phosphate + NADH + H+ (R10907, EC 1.1.1.363). Catalysed by glucose-6-phosphate 1-dehydrogenase: 122777049, 122777366.
2. D-Glucono-1,5-lactone 6-phosphate => 6-Phospho-D-gluconate. D-Glucono-1,5-lactone 6-phosphate + H2O <=> 6-Phospho-D-gluconate (R02035, EC 3.1.1.31). Catalysed by 6-phosphogluconolactonase: pgls (122785829); hexose-6-phosphate dehydrogenase: h6pd.
3. 6-Phospho-D-gluconate => D-Ribulose 5-phosphate. 6-Phospho-D-gluconate + NADP+ <=> D-Ribulose 5-phosphate + CO2 + NADPH + H+ (R01528, EC 1.1.1.44). Catalysed by 6-phosphogluconate dehydrogenase: pgd (122776823). Alternatively: 6-Phospho-D-gluconate + NAD+ <=> D-Ribulose 5-phosphate + CO2 + NADH + H+ (R10221, EC 1.1.1.343). Catalysed by 6-phosphogluconate dehydrogenase: pgd.
4. D-Ribulose 5-phosphate <=> D-Xylulose 5-phosphate (R01529, EC 5.1.3.1). Catalysed by ribulose-phosphate 3-epimerase: rpe (122765629).
5. From the product of step 3: D-Ribulose 5-phosphate <=> D-Ribose 5-phosphate. D-Ribose 5-phosphate <=> D-Ribulose 5-phosphate (R01056, EC 5.3.1.6). Catalysed by ribose 5-phosphate isomerase A: rpia (122783487).
6. D-Ribose 5-phosphate + D-Xylulose 5-phosphate <=> Sedoheptulose 7-phosphate + D-Glyceraldehyde 3-phosphate. Sedoheptulose 7-phosphate + D-Glyceraldehyde 3-phosphate <=> D-Ribose 5-phosphate + D-Xylulose 5-phosphate (R01641, EC 2.2.1.1). Catalysed by transketolase: tkta (122767895), tktb (122777170), 122777595.
7. Sedoheptulose 7-phosphate + D-Glyceraldehyde 3-phosphate <=> D-Erythrose 4-phosphate + D-Fructose 6-phosphate (R08575, EC 2.2.1.2). Catalysed by transaldolase: taldo1 (122772502).
8. D-Erythrose 4-phosphate + D-Xylulose 5-phosphate <=> D-Fructose 6-phosphate + D-Glyceraldehyde 3-phosphate. D-Fructose 6-phosphate + D-Glyceraldehyde 3-phosphate <=> D-Erythrose 4-phosphate + D-Xylulose 5-phosphate (R01067, EC 2.2.1.1). Catalysed by transketolase: tkta, tktb, 122777595.
9. D-Fructose 6-phosphate <=> alpha-D-Glucose 6-phosphate. alpha-D-Glucose 6-phosphate <=> D-Fructose 6-phosphate (R13199, EC 5.3.1.9). Catalysed by glucose-6-phosphate isomerase: gpib (122772457), gpia (122775396).
10. alpha-D-Glucose 6-phosphate <=> beta-D-Glucose 6-phosphate (R02739, EC 5.3.1.9). Catalysed by glucose-6-phosphate isomerase: gpib, gpia.

Reaction sequence 2:
1. alpha-D-Glucose => alpha-D-Glucose 6-phosphate. ATP + alpha-D-Glucose <=> ADP + alpha-D-Glucose 6-phosphate (R01786, EC 2.7.1.1, 2.7.1.2). Catalysed by hexokinase: 122760946, hk2 (122770011), 122771882, 122771883, 122780044; glucokinase: gck (122769013). Alternatively: alpha-D-Glucose + ADP <=> alpha-D-Glucose 6-phosphate + AMP (R09085, EC 2.7.1.147). Catalysed by ADP-dependent glucokinase: adpgk2 (122772258), adpgk (122776469).
2. alpha-D-Glucose 6-phosphate <=> D-Fructose 6-phosphate. Reaction R13199 (gpib, gpia), as in step 9 of reaction sequence 1.
3. D-Fructose 6-phosphate => D-Fructose 1,6-bisphosphate. ATP + D-Fructose 6-phosphate <=> ADP + D-Fructose 1,6-bisphosphate (R00756, EC 2.7.1.11). Catalysed by 6-phosphofructokinase 1: pfkla (122765084), pfkpa (122765097), pfkmb (122768259), 122770465, 122777079.
4. D-Fructose 1,6-bisphosphate <=> Glycerone phosphate + D-Glyceraldehyde 3-phosphate (R01068, EC 4.1.2.13). Catalysed by fructose-bisphosphate aldolase, class I: aldoab (122759738), 122762714, 122762861, aldoca (122773114), aldob (122778439), aldocb (122779876).
5. Glycerone phosphate <=> D-Glyceraldehyde 3-phosphate. D-Glyceraldehyde 3-phosphate <=> Glycerone phosphate (R01015, EC 5.3.1.1). Catalysed by triosephosphate isomerase (TIM): tpi1b (122775120), 122786665.
6. D-Glyceraldehyde 3-phosphate <=> 3-Phospho-D-glyceroyl phosphate. D-Glyceraldehyde 3-phosphate + Orthophosphate + NAD+ <=> 3-Phospho-D-glyceroyl phosphate + NADH + H+ (R01061, EC 1.2.1.12). Catalysed by glyceraldehyde 3-phosphate dehydrogenase (phosphorylating): gapdh (122774921).
7. 3-Phospho-D-glyceroyl phosphate <=> 3-Phospho-D-glycerate. ATP + 3-Phospho-D-glycerate <=> ADP + 3-Phospho-D-glyceroyl phosphate (R01512, EC 2.7.2.3). Catalysed by phosphoglycerate kinase: pgk1 (122780088).
8. 3-Phospho-D-glycerate <=> 2-Phospho-D-glycerate. 2-Phospho-D-glycerate <=> 3-Phospho-D-glycerate (R01518, EC 5.4.2.11). Catalysed by 2,3-bisphosphoglycerate-dependent phosphoglycerate mutase: pgam2 (122758346), pgam1b (122770430), 122782318.
9. 2-Phospho-D-glycerate <=> Phosphoenolpyruvate. 2-Phospho-D-glycerate <=> Phosphoenolpyruvate + H2O (R00658, EC 4.2.1.11). Catalysed by enolase 1/2/3: eno3 (122766057), eno1b (122768192), 122775229, eno1a (122777438), 122786657; enolase 4: eno4 (122762712).
10. Phosphoenolpyruvate => Pyruvate. ATP + Pyruvate <=> ADP + Phosphoenolpyruvate (R00200, EC 2.7.1.40). Catalysed by pyruvate kinase: pkmb (122760723), 122764307, pkma (122772461), pklr (122775121), 122776338.

Reaction sequence 3:
1. Acetyl-CoA + Oxaloacetate <=> Citrate. Citrate + CoA <=> Acetyl-CoA + H2O + Oxaloacetate (R00351, EC 2.3.3.1). Catalysed by citrate synthase: cs (122777213).
2. Citrate => Isocitrate. Citrate <=> cis-Aconitate + H2O (R01325, EC 4.2.1.3). Catalysed by aconitate hydratase: 122761450, aco1 (122766894), 122785632. Then: Isocitrate <=> cis-Aconitate + H2O (R01900, EC 4.2.1.3). Catalysed by aconitate hydratase: 122761450, aco1, 122785632. Alternatively: Citrate <=> Isocitrate (R01324, EC 4.2.1.3). Catalysed by aconitate hydratase: 122761450, aco1, 122785632.
3. Isocitrate => 2-Oxoglutarate. Isocitrate + NADP+ <=> Oxalosuccinate + NADPH + H+ (R01899, EC 1.1.1.42). Catalysed by isocitrate dehydrogenase: idh1 (122762131), 122772621, idh2 (122775606). Then: Oxalosuccinate <=> 2-Oxoglutarate + CO2 (R00268, EC 1.1.1.42). Catalysed by isocitrate dehydrogenase: idh1, 122772621, idh2. Alternatively: Isocitrate + NADP+ <=> 2-Oxoglutarate + CO2 + NADPH + H+ (R00267, EC 1.1.1.42). Catalysed by isocitrate dehydrogenase: idh1, 122772621, idh2. Alternatively: Isocitrate + NAD+ <=> 2-Oxoglutarate + CO2 + NADH + H+ (R00709, EC 1.1.1.41). Catalysed by isocitrate dehydrogenase (NAD+): idh3b (122768437), idh3a (122775375), 122776836, idh3g (122776999).
4. 2-Oxoglutarate + Enzyme N6-(lipoyl)lysine => [Dihydrolipoyllysine-residue succinyltransferase] S-succinyldihydrolipoyllysine. 2-Oxoglutarate + Thiamin diphosphate <=> 3-Carboxy-1-hydroxypropyl-ThPP + CO2 (R00621, EC 1.2.4.2). Catalysed by 2-oxoglutarate dehydrogenase E1 component: ogdha (122769460), ogdhl (122781894), 122783733. Then: 3-Carboxy-1-hydroxypropyl-ThPP + Enzyme N6-(lipoyl)lysine <=> [Dihydrolipoyllysine-residue succinyltransferase] S-succinyldihydrolipoyllysine + Thiamin diphosphate (R03316, EC 1.2.4.2). Catalysed by 2-oxoglutarate dehydrogenase E1 component: ogdha, ogdhl, 122783733. Alternatively: 2-Oxoglutarate + Enzyme N6-(lipoyl)lysine <=> [Dihydrolipoyllysine-residue succinyltransferase] S-succinyldihydrolipoyllysine + CO2 (R01700, EC 1.2.4.2). Catalysed by 2-oxoglutarate dehydrogenase E1 component: ogdha, ogdhl, 122783733.
5. [Dihydrolipoyllysine-residue succinyltransferase] S-succinyldihydrolipoyllysine => Succinyl-CoA + Enzyme N6-(dihydrolipoyl)lysine. Succinyl-CoA + Enzyme N6-(dihydrolipoyl)lysine <=> CoA + [Dihydrolipoyllysine-residue succinyltransferase] S-succinyldihydrolipoyllysine (R02570, EC 2.3.1.61). Catalysed by 2-oxoglutarate dehydrogenase E2 component (dihydrolipoamide succinyltransferase): dlst (122783051), 122783926.
6. Enzyme N6-(dihydrolipoyl)lysine => Enzyme N6-(lipoyl)lysine. Enzyme N6-(dihydrolipoyl)lysine + NAD+ <=> Enzyme N6-(lipoyl)lysine + NADH + H+ (R07618, EC 1.8.1.4). Catalysed by dihydrolipoyl dehydrogenase: dldh (122776403).
7. Succinyl-CoA <=> Succinate. GTP + Succinate + CoA <=> GDP + Orthophosphate + Succinyl-CoA (R00432, EC 6.2.1.4). Catalysed by succinyl-CoA synthetase alpha subunit: suclg1 (122771616); succinyl-CoA synthetase beta subunit: sucla2 (122757972), suclg2 (122767903). Alternatively: ITP + Succinate + CoA <=> IDP + Orthophosphate + Succinyl-CoA (R00727, EC 6.2.1.4). Catalysed by succinyl-CoA synthetase alpha subunit: suclg1; succinyl-CoA synthetase beta subunit: sucla2, suclg2.
8. Succinate <=> Fumarate. Quinone + Succinate <=> Hydroquinone + Fumarate (R02164, EC 1.3.5.1). Catalysed by succinate dehydrogenase (ubiquinone) flavoprotein subunit: sdha (122774383); succinate dehydrogenase (ubiquinone) iron-sulfur subunit: sdhb (122767635), 122776699; succinate dehydrogenase (ubiquinone) cytochrome b560 subunit: sdhc (122773559); succinate dehydrogenase (ubiquinone) membrane anchor subunit: sdhdb (122773265).
9. Fumarate <=> (S)-Malate. (S)-Malate <=> Fumarate + H2O (R01082, EC 4.2.1.2). Catalysed by fumarate hydratase, class II: 122780835, 122780836.
10. (S)-Malate <=> Oxaloacetate. (S)-Malate + NAD+ <=> Oxaloacetate + NADH + H+ (R00342, EC 1.1.1.37). Catalysed by malate dehydrogenase: 122771075, mdh1ab (122781921); malate dehydrogenase: mdh2 (122774403).

Reaction sequence 4:
1. Glycine + Lipoylprotein <=> [Protein]-S8-aminomethyldihydrolipoyllysine + CO2 (R03425, EC 1.4.4.2). Catalysed by glycine cleavage system P protein (glycine dehydrogenase): gldc (122769754).
2. [Protein]-S8-aminomethyldihydrolipoyllysine + Tetrahydrofolate <=> Dihydrolipoylprotein + 5,10-Methylenetetrahydrofolate + Ammonia (R04125, EC 2.1.2.10). Catalysed by glycine cleavage system T protein (aminomethyltransferase): amt (122776632).
3. Dihydrolipoylprotein => Lipoylprotein. Dihydrolipoylprotein + NAD+ <=> Lipoylprotein + NADH + H+ (R03815, EC 1.8.1.4). Catalysed by dihydrolipoyl dehydrogenase: dldh.
4. From the substrate of step 2: Glycine + Tetrahydrofolate => Ammonia + 5,10-Methylenetetrahydrofolate. Glycine + Tetrahydrofolate + NAD+ <=> 5,10-Methylenetetrahydrofolate + Ammonia + CO2 + NADH + H+ (R01221, EC 1.4.1.27). Catalysed by glycine cleavage system P protein (glycine dehydrogenase): gldc; dihydrolipoyl dehydrogenase: dldh; glycine cleavage system T protein (aminomethyltransferase): amt; glycine cleavage system H protein: gcshb (122772105), 122775755.

Reaction sequence 5:
1. 3-Phospho-D-glycerate => 3-Phosphonooxypyruvate. 3-Phospho-D-glycerate + NAD+ <=> 3-Phosphonooxypyruvate + NADH + H+ (R01513, EC 1.1.1.95). Catalysed by D-3-phosphoglycerate dehydrogenase / 2-oxoglutarate reductase: phgdh (122764437).
2. 3-Phosphonooxypyruvate => O-Phospho-L-serine. O-Phospho-L-serine + 2-Oxoglutarate <=> 3-Phosphonooxypyruvate + L-Glutamate (R04173, EC 2.6.1.52). Catalysed by phosphoserine aminotransferase: psat1 (122769011).
3. O-Phospho-L-serine => L-Serine. O-Phospho-L-serine + H2O <=> L-Serine + Orthophosphate (R00582, EC 3.1.3.3). Catalysed by phosphoserine phosphatase: psph (122760613).

Reaction sequence 6:
1. Propanoyl-CoA => (S)-Methylmalonyl-CoA. ATP + Propanoyl-CoA + HCO3- <=> ADP + Orthophosphate + (S)-Methylmalonyl-CoA (R01859, EC 6.4.1.3). Catalysed by propionyl-CoA carboxylase alpha subunit: pcca (122781981); propionyl-CoA carboxylase beta subunit: pccb (122782720).
2. (S)-Methylmalonyl-CoA => (R)-Methylmalonyl-CoA. (R)-Methylmalonyl-CoA <=> (S)-Methylmalonyl-CoA (R02765, EC 5.1.99.1). Catalysed by methylmalonyl-CoA/ethylmalonyl-CoA epimerase: mcee (122771924).
3. (R)-Methylmalonyl-CoA <=> Succinyl-CoA (R00833, EC 5.4.99.2). Catalysed by methylmalonyl-CoA mutase: mmut (122783627).

Reaction sequence 7 (genes listed for only part of it):
1. CO2 + D-Ribulose 1,5-bisphosphate => 3-Phospho-D-glycerate. Reaction R00024. No gene is listed for this step.
2. 3-Phospho-D-glycerate <=> 3-Phospho-D-glyceroyl phosphate. Reaction R01512 (pgk1), as in step 7 of reaction sequence 2.
3. 3-Phospho-D-glyceroyl phosphate <=> D-Glyceraldehyde 3-phosphate. Reaction R01061 (gapdh), as in step 6 of reaction sequence 2.
4. D-Glyceraldehyde 3-phosphate <=> Glycerone phosphate. Reaction R01015 (tpi1b, 122786665), as in step 5 of reaction sequence 2.
5. D-Glyceraldehyde 3-phosphate + Glycerone phosphate <=> D-Fructose 1,6-bisphosphate. Reaction R01068 (aldoab, 122762714, 122762861, aldoca, aldob, aldocb), as in step 4 of reaction sequence 2.
6. D-Fructose 1,6-bisphosphate => D-Fructose 6-phosphate. D-Fructose 1,6-bisphosphate + H2O <=> D-Fructose 6-phosphate + Orthophosphate (R00762, EC 3.1.3.11). Catalysed by fructose-1,6-bisphosphatase I: fbp1b (122758675), fbp2 (122770168), fbp1a (122770196).
7. D-Fructose 6-phosphate + D-Glyceraldehyde 3-phosphate <=> D-Erythrose 4-phosphate + D-Xylulose 5-phosphate. Reaction R01067 (tkta, tktb, 122777595), as in step 8 of reaction sequence 1.
8. D-Erythrose 4-phosphate + Glycerone phosphate => Sedoheptulose 1,7-bisphosphate. Sedoheptulose 1,7-bisphosphate <=> Glycerone phosphate + D-Erythrose 4-phosphate (R01829, EC 4.1.2.13). Catalysed by fructose-bisphosphate aldolase, class I: aldoab, 122762714, 122762861, aldoca, aldob, aldocb.
9. From the product of step 7: D-Erythrose 4-phosphate + D-Fructose 6-phosphate <=> Sedoheptulose 7-phosphate + D-Glyceraldehyde 3-phosphate. Reaction R08575 (taldo1), as in step 7 of reaction sequence 1.
10. From the product of step 8: Sedoheptulose 1,7-bisphosphate => Sedoheptulose 7-phosphate. Reaction R01845. No gene is listed for this step.
11. Sedoheptulose 7-phosphate + D-Glyceraldehyde 3-phosphate <=> D-Ribose 5-phosphate + D-Xylulose 5-phosphate. Reaction R01641 (tkta, tktb, 122777595), as in step 6 of reaction sequence 1.
12. D-Ribose 5-phosphate <=> D-Ribulose 5-phosphate. Reaction R01056 (rpia), as in step 5 of reaction sequence 1.
13. From the product of step 11: D-Xylulose 5-phosphate <=> D-Ribulose 5-phosphate. Reaction R01529 (rpe), as in step 4 of reaction sequence 1.
14. D-Ribulose 5-phosphate => D-Ribulose 1,5-bisphosphate. Reaction R01523. No gene is listed for this step.

Reaction sequence 8 (genes listed for only part of it):
1. D-Ribulose 1,5-bisphosphate => 2-Phosphoglycolate + 3-Phospho-D-glycerate. Reaction R03140. No gene is listed for this step.
2. 2-Phosphoglycolate => Glycolate. 2-Phosphoglycolate + H2O <=> Glycolate + Orthophosphate (R01334, EC 3.1.3.18). Catalysed by phosphoglycolate phosphatase: pgp (122759430).
3. Glycolate + Oxygen <=> Glyoxylate + Hydrogen peroxide (R00475, EC 1.1.3.15). Catalysed by (S)-2-hydroxy-acid oxidase: hao2 (122784667), hao1 (122785674).
4. Hydrogen peroxide => Oxygen. 2 Hydrogen peroxide <=> Oxygen + 2 H2O (R00009, EC 1.11.1.6). Catalysed by catalase: cat (122775997).
5. From the product of step 3: Glyoxylate + L-Glutamate => 2-Oxoglutarate + Glycine. Glycine + 2-Oxoglutarate <=> Glyoxylate + L-Glutamate (R00372, EC 2.6.1.44). Catalysed by alanine-glyoxylate transaminase / (R)-3-amino-2-methylpropionate-pyruvate transaminase: agxt2 (122758137); alanine-glyoxylate transaminase / serine-glyoxylate transaminase / serine-pyruvate transaminase: agxta (122760683), agxtb (122766156), 122766189, 122766194.
  Alternative to step 5: Glyoxylate => Glycine. L-Alanine + Glyoxylate <=> Pyruvate + Glycine (R00369, EC 2.6.1.44). Catalysed by alanine-glyoxylate transaminase / (R)-3-amino-2-methylpropionate-pyruvate transaminase: agxt2; alanine-glyoxylate transaminase / serine-glyoxylate transaminase / serine-pyruvate transaminase: agxta, agxtb, 122766189, 122766194.
6. Glycine => L-Serine. 5,10-Methylenetetrahydrofolate + Glycine + H2O <=> Tetrahydrofolate + L-Serine (R00945, EC 2.1.2.1). Catalysed by glycine hydroxymethyltransferase: shmt2 (122768295), 122776839, shmt1 (122785175).
7. L-Serine + Glyoxylate <=> Hydroxypyruvate + Glycine (R00588, EC 2.6.1.45). Catalysed by alanine-glyoxylate transaminase / serine-glyoxylate transaminase / serine-pyruvate transaminase: agxta, agxtb, 122766189, 122766194.
8. Hydroxypyruvate => D-Glycerate. Reaction R01388 or R01392. No gene is listed for this step.
9. D-Glycerate => 3-Phospho-D-glycerate. Reaction R01514. No gene is listed for this step.
10. From the product of step 7: Glycine => Ammonia. Reaction R01221 (gldc, dldh, amt, gcshb, 122775755), as in step 4 of reaction sequence 4.

Reaction sequence 9 (genes listed for only part of it):
1. Propanoyl-CoA => Propenoyl-CoA. Electron-transferring flavoprotein + Propanoyl-CoA <=> Reduced electron-transferring flavoprotein + Propenoyl-CoA (R04432, EC 1.3.8.1). Catalysed by butyryl-CoA dehydrogenase: acads (122758111). Alternatively: Propanoyl-CoA + Oxygen <=> Propenoyl-CoA + Hydrogen peroxide (R12356, EC 1.3.3.6). Catalysed by acyl-CoA oxidase: acox3 (122767149), acox1 (122771262).
2. Propenoyl-CoA => 3-Hydroxypropionyl-CoA. 3-Hydroxypropionyl-CoA <=> Propenoyl-CoA + H2O (R03045, EC 4.2.1.17). Catalysed by enoyl-CoA hydratase: echs1 (122781989).
3. 3-Hydroxypropionyl-CoA => 3-Hydroxypropanoate. 3-Hydroxypropanoate + CoA <=> 3-Hydroxypropionyl-CoA + H2O (R03158, EC 3.1.2.4). Catalysed by 3-hydroxyisobutyryl-CoA hydrolase: hibch (122784098).
4. 3-Hydroxypropanoate => 3-Oxopropanoate. Reaction R01608. No gene is listed for this step.
5. 3-Oxopropanoate => Acetyl-CoA. 3-Oxopropanoate + CoA + NAD+ <=> Acetyl-CoA + CO2 + NADH + H+ (R00705, EC 1.2.1.18, 1.2.1.27). Catalysed by malonate-semialdehyde dehydrogenase (acetylating) / methylmalonate-semialdehyde dehydrogenase: aldh6a1 (122783638). Alternatively: 3-Oxopropanoate + CoA + NADP+ <=> Acetyl-CoA + CO2 + NADPH + H+ (R00706, EC 1.2.1.18). Catalysed by malonate-semialdehyde dehydrogenase (acetylating) / methylmalonate-semialdehyde dehydrogenase: aldh6a1.

Reaction sequence 10 (genes listed for only part of it):
1. Phosphoenolpyruvate => Oxaloacetate. Reaction R00345. No gene is listed for this step.
2. Oxaloacetate <=> L-Aspartate. L-Aspartate + 2-Oxoglutarate <=> Oxaloacetate + L-Glutamate (R00355, EC 2.6.1.1). Catalysed by aspartate aminotransferase, cytoplasmic: 122771430, got1 (122781664); aspartate aminotransferase, mitochondrial: 122772839.
3. L-Aspartate <=> Oxaloacetate. Reaction R00355 (122771430, got1, 122772839), as in step 2 of reaction sequence 10.
4. Oxaloacetate <=> (S)-Malate. Reaction R00342 (122771075, mdh1ab, mdh2), as in step 10 of reaction sequence 3.
5. (S)-Malate <=> Pyruvate. (S)-Malate + NAD+ <=> Pyruvate + CO2 + NADH + H+ (R00214, EC 1.1.1.38). Catalysed by malate dehydrogenase (oxaloacetate-decarboxylating): me2 (122769256).
6. Pyruvate <=> L-Alanine. L-Alanine + 2-Oxoglutarate <=> Pyruvate + L-Glutamate (R00258, EC 2.6.1.2). Catalysed by alanine transaminase: 122767310, gpt (122776086), si:ch211-217a12.1 (122778430), 122780365, 122781337.
7. L-Alanine <=> Pyruvate. Reaction R00258 (122767310, gpt, si:ch211-217a12.1, 122780365, 122781337), as in step 6 of reaction sequence 10.
8. Pyruvate => Phosphoenolpyruvate. Reaction R00206. No gene is listed for this step.

Further reactions:
  Crotonoyl-CoA <=> (S)-3-Hydroxybutanoyl-CoA. (S)-3-Hydroxybutanoyl-CoA <=> Crotonoyl-CoA + H2O (R03026, EC 4.2.1.17). Catalysed by enoyl-CoA hydratase: echs1.
  Acetoacetyl-CoA <=> Acetyl-CoA. 2 Acetyl-CoA <=> CoA + Acetoacetyl-CoA (R00238, EC 2.3.1.9). Catalysed by acetyl-CoA C-acetyltransferase: acat1 (122780152), acat2 (122784145).
  (2S)-Ethylmalonyl-CoA <=> (2R)-Ethylmalonyl-CoA (R09979, EC 5.1.99.1). Catalysed by methylmalonyl-CoA/ethylmalonyl-CoA epimerase: mcee.
  Pyruvate => Oxaloacetate. ATP + Pyruvate + HCO3- <=> ADP + Orthophosphate + Oxaloacetate (R00344, EC 6.4.1.1). Catalysed by pyruvate carboxylase: 122766696.
  D-Glycerate => 2-Phospho-D-glycerate. D-Glycerate + ATP <=> 2-Phospho-D-glycerate + ADP (R08572, EC 2.7.1.165). Catalysed by glycerate 2-kinase: glyctk (122768139).
  Acetate => Acetyl-CoA. ATP + Acetate + CoA <=> AMP + Diphosphate + Acetyl-CoA (R00235, EC 6.2.1.1). Catalysed by acetyl-CoA synthetase: acss2 (122777278), acss2l (122780501), acss1 (122783831).
  Glycerone => Glycerone phosphate. ATP + Glycerone <=> ADP + Glycerone phosphate (R01011, EC 2.7.1.29). Catalysed by triose/dihydroxyacetone kinase / FAD-AMP lyase (cyclizing): tkfc (122765914).
  (S)-Malate <=> Pyruvate + CO2. (S)-Malate + NADP+ <=> Pyruvate + CO2 + NADPH + H+ (R00216, EC 1.1.1.40). Catalysed by malate dehydrogenase (oxaloacetate-decarboxylating)(NADP+): me3 (122765391), me1 (122775125).
  D-Ribose 5-phosphate <=> 5-Phospho-alpha-D-ribose 1-diphosphate. ATP + D-Ribose 5-phosphate <=> AMP + 5-Phospho-alpha-D-ribose 1-diphosphate (R01049, EC 2.7.6.1). Catalysed by ribose-phosphate pyrophosphokinase: 122765259, prps1b (122778734).
  2-Oxoglutarate <=> L-Glutamate. L-Glutamate + NADP+ + H2O <=> 2-Oxoglutarate + Ammonia + NADPH + H+ (R00248, EC 1.4.1.3). Catalysed by glutamate dehydrogenase (NAD(P)+): glud1b (122759479), 122781671.
  Pyruvate => Acetyl-CoA. Pyruvate + CoA + NAD+ <=> Acetyl-CoA + CO2 + NADH + H+ (R00209, EC 1.2.1.104). Catalysed by pyruvate dehydrogenase E1 component subunit alpha: pdha1b (122772100), pdha1a (122779506); pyruvate dehydrogenase E1 component subunit beta: pdhb (122768805); dihydrolipoyl dehydrogenase: dldh; pyruvate dehydrogenase E2 component (dihydrolipoyllysine-residue acetyltransferase): dlat (122779227).
  Butanoyl-CoA => Crotonoyl-CoA. Butanoyl-CoA + FAD <=> FADH2 + Crotonoyl-CoA (R01175, EC 1.3.3.6, 1.3.8.1). Catalysed by acyl-CoA oxidase: acox3, acox1; butyryl-CoA dehydrogenase: acads.
  2-Oxoglutarate => Succinyl-CoA. 2-Oxoglutarate + CoA + NAD+ <=> Succinyl-CoA + CO2 + NADH + H+ (R08549, EC 1.2.1.105). Catalysed by 2-oxoglutarate dehydrogenase E1 component: ogdha, ogdhl, 122783733; dihydrolipoyl dehydrogenase: dldh; 2-oxoglutarate dehydrogenase E2 component (dihydrolipoamide succinyltransferase): dlst, 122783926.
  alpha-D-Glucose 6-phosphate <=> beta-D-Fructose 6-phosphate (R02740, EC 5.3.1.9). Catalysed by glucose-6-phosphate isomerase: gpib, gpia.
  L-Serine => Ammonia + Pyruvate. L-Serine <=> Pyruvate + Ammonia (R00220, EC 4.3.1.17, 4.3.1.19). Catalysed by threonine dehydratase: 122781927; L-serine/L-threonine ammonia-lyase: 122769170, sdsl (122783457).
  Ammonia => Carbamoyl phosphate. 2 ATP + Ammonia + CO2 + H2O <=> 2 ADP + Orthophosphate + Carbamoyl phosphate (R00149, EC 6.3.4.16). Catalysed by carbamoyl-phosphate synthase (ammonia): cps1 (122765088).
  D-Gluconic acid => 6-Phospho-D-gluconate. ATP + D-Gluconic acid <=> ADP + 6-Phospho-D-gluconate (R01737, EC 2.7.1.12). Catalysed by gluconokinase: 122769669.
  Formaldehyde => Formate. S-Formylglutathione + H2O <=> Formate + Glutathione (R00527, EC 3.1.2.12). Catalysed by S-formylglutathione hydrolase: esd (122764923).
  Formaldehyde => Formate. S-(Hydroxymethyl)glutathione + NAD+ <=> S-Formylglutathione + NADH + H+ (R06983, EC 1.1.1.284). Catalysed by S-(hydroxymethyl)glutathione dehydrogenase / alcohol dehydrogenase: 122778002, 122778852, 122782550, 122782726, 122782727.
  D-Glucono-1,5-lactone => D-Gluconic acid. D-Glucono-1,5-lactone + H2O <=> D-Gluconic acid (R01519, EC 3.1.1.17). Catalysed by gluconolactonase: rgn (122787026).

The pathway described above: Carbon metabolism - Solea senegalensis (Senegalese sole)
KEGG pathway ssen01200
Class: Pathway map

Carbon metabolism is the most basic aspect of life. This map presents an overall view of central carbon metabolism, where the number of carbons is shown for each compound denoted by a circle, excluding a cofactor (CoA, CoM, THF, or THMPT) that is replaced by an asterisk. The map contains carbon utilization pathways of glycolysis (map00010), pentose phosphate pathway (map00030), and citrate cycle (map00020), and six known carbon fixation pathways (map00710 and map00720) as well as some pathways of methane metabolism (map00680). The six carbon fixation pathways are: (1) reductive pentose phosphate cycle (Calvin cycle) in plants and cyanobacteria that perform oxygenic photosynthesis, (2) reductive citrate cycle in photosynthetic green sulfur bacteria and some chemolithoautotrophs, (3) 3-hydroxypropionate bi-cycle in photosynthetic green nonsulfur bacteria, two variants of 4-hydroxybutyrate pathways in Crenarchaeota called (4) hydroxypropionate-hydroxybutyrate cycle and (5) dicarboxylate-hydroxybutyrate cycle, and (6) reductive acetyl-CoA pathway in methanogenic bacteria.

Modules complete in this genome:
  Serine biosynthesis, glycerate-3P => serine (M00020)
  Citrate cycle, first carbon oxidation, oxaloacetate => 2-oxoglutarate (M00010)
  Citrate cycle, second carbon oxidation, 2-oxoglutarate => oxaloacetate (M00011)
  Glycolysis, core module involving three-carbon compounds (M00002)
  Pentose phosphate pathway (Pentose phosphate cycle) (M00004)
  PRPP biosynthesis, ribose-5P => PRPP (M00005)
  Pentose phosphate pathway, oxidative phase, glucose-6P => ribulose-5P (M00006)
  Glycolysis (Embden-Meyerhof pathway), glucose => pyruvate (M00001)
  Pentose phosphate pathway, non-oxidative phase, fructose-6P => ribose-5P (M00007)
  Citrate cycle (TCA cycle, Krebs cycle) (M00009)
  Propanoyl-CoA metabolism, propanoyl-CoA => succinyl-CoA (M00741)
  Glycine cleavage system (M00621)
  Pyruvate oxidation, pyruvate => acetyl-CoA (M00307)
